Methionine Metabolism in Treponema succinifaciens DSM 2489
Subsystem of EMBL GEMs Treponema succinifaciens DSM 2489, a genome-scale metabolic model of Treponema succinifaciens DSM 2489. It holds 12 reactions and 8 genes.
The model file names no subsystems; reactions are grouped by the subsystem or pathway that their identifiers have in BiGG, VMH, KEGG or MetaCyc, so a group may be only a fragment of its pathway.

1. S-adenosylhomocysteine nucleosidase (AHCYSNS), EC 3.2.2.9
   S-Adenosyl-L-homocysteine + H2O => Adenine + S-Ribosyl-L-homocysteine  (cytosol)
   Genes: TRESU_RS00680

2. S-ribosylhomocysteine cleavage enzyme (RHCCE), EC 4.4.1.21
   S-Ribosyl-L-homocysteine => 4,5-dihydroxy-2,3-pentanedione + L-Homocysteine  (cytosol)
   Genes: TRESU_RS11300

3. 4,5-dihydroxy-2,3-pentanedione cyclization (spontaneous) (DHPTDCs)
   4,5-dihydroxy-2,3-pentanedione => H2O + 4-hydroxy-5-methyl-3(2H)-furanone  (cytosol)
   Genes: none (spontaneous)

4. Methionine synthase (METS), EC 2.1.1.13
   5-Methyltetrahydrofolate + L-Homocysteine => H+ + L-Methionine + 5,6,7,8-Tetrahydrofolate  (cytosol)
   Genes: metE or TRESU_RS09390

5. Methionine adenosyltransferase (METAT), EC 2.5.1.6
   ATP + H2O + L-Methionine => S-Adenosyl-L-methionine + Phosphate + Diphosphate  (cytosol)
   Genes: metK

6. METS (METS_1), EC 2.1.1.13
   5-Methyltetrahydrofolate + L-Homocysteine => L-Methionine + 5,6,7,8-Tetrahydrofolate  (cytosol)
   Genes: metE

7. Homoserine O trans acetylase (HSERTA), EC 2.3.1.31
   Acetyl-CoA + L-Homoserine <=> CoA + O Acetyl L homoserine  (cytosol)
   Genes: TRESU_RS00185 or metA

8. O acetylhomoserine  thiol  lyase (AHSERL2), EC 2.5.1.49
   Hydrogen sulfide + O Acetyl L homoserine => Acetate + H+ + L-Homocysteine  (cytosol)
   Genes: TRESU_RS00185 or TRESU_RS09450

9. Homoserine O-succinyltransferase (HSST), EC 2.3.1.46
   L-Homoserine + Succinyl-CoA => CoA + O-Succinyl-L-homoserine  (cytosol)
   Genes: metA

10. O-succinylhomoserine lyase (L-cysteine) (SHSL1), EC 2.5.1.48
   L-Cysteine + O-Succinyl-L-homoserine => L-Cystathionine + H+ + Succinate  (cytosol)
   Genes: TRESU_RS00185

11. Cystathionine b-lyase (CYSTL), EC 4.4.1.8
   L-Cystathionine + H2O => L-Homocysteine + Ammonium + Pyruvate  (cytosol)
   Genes: TRESU_RS00185

12. O-succinylhomoserine lyase (H2S) (SHSL2r), EC 2.5.1.48
   Hydrogen sulfide + O-Succinyl-L-homoserine => H+ + L-Homocysteine + Succinate  (cytosol)
   Genes: TRESU_RS00185

Genes: TRESU_RS00680, TRESU_RS00185, TRESU_RS09450, metA, metK, metE, TRESU_RS09390, TRESU_RS11300